Cardiolipin Biosynthesis CL(16:0/22:0/i-24:0/25:0) (SMP0207823)

Organism: Homo sapiens
Category: Metabolic

Summary
Cardiolipin (CL) is an important component of the inner mitochondrial membrane where it constitutes about 20% of the total lipid composition. It is essential for the optimal function of numerous enzymes that are involved in mitochondrial energy metabolism (Wikipedia). Cardiolipin biosynthesis occurs mainly in the mitochondria, but there also exists an alternative synthesis route for CDP-diacylglycerol that takes place in the endoplasmic reticulum. This second route may supplement this pathway. All membrane-localized enzymes are coloured dark green in the image. First, dihydroxyacetone phosphate (or glycerone phosphate) from glycolysis is used by the cytosolic enzyme glycerol-3-phosphate dehydrogenase [NAD(+)] to synthesize sn-glycerol 3-phosphate. Second, the mitochondrial outer membrane enzyme glycerol-3-phosphate acyltransferase esterifies an acyl-group to the sn-1 position of sn-glycerol 3-phosphate to form 1-acyl-sn-glycerol 3-phosphate (lysophosphatidic acid or LPA). Third, the enzyme 1-acyl-sn-glycerol-3-phosphate acyltransferase converts LPA into phosphatidic acid (PA or 1,2-diacyl-sn-glycerol 3-phosphate) by esterifying an acyl-group to the sn-2 position of the glycerol backbone. PA is then transferred to the inner mitochondrial membrane to continue cardiolipin synthesis. Fourth, magnesium-dependent phosphatidate cytidylyltransferase catalyzes the conversion of PA into CDP-diacylglycerol. Fifth, CDP-diacylglycerol--glycerol-3-phosphate 3-phosphatidyltransferase synthesizes phosphatidylglycerophosphate (PGP). Sixth, phosphatidylglycerophosphatase and protein-tyrosine phosphatase dephosphorylates PGP to form phosphatidylglycerol (PG). Last, cardiolipin synthase catalyzes the synthesis of cardiolipin by transferring a phosphatidyl group from a second CDP-diacylglycerol to PG. It requires a divalent metal cation cofactor.

References
PMID 16678169, PMID 21173190, PMID 22409430, PMID 18238778, PMID 16460752, PMID 24549054, PMID 7772607, PMID 14702039, PMID 17974005